Cardiolipin Biosynthesis CL(i-13:0/21:0/a-21:0/i-22:0) (PW254867)

Organism: Homo sapiens
Category: Metabolic

Reactions among these elements:
1. Dihydroxyacetone phosphate + NADH => Glycerol 3-phosphate + NAD; catalyst: Glycerol-3-phosphate dehydrogenase [NAD(+)], cytoplasmic (GPD1)
2. Isotridecanoyl-CoA + Glycerol 3-phosphate => Coenzyme A + LysoPA(i-13:0/0:0); catalyst: Glycerol-3-phosphate acyltransferase (GPAM)

Proteins:
Glycerol-3-phosphate dehydrogenase [NAD(+)], cytoplasmic (GPD1, P21695); 1-Acyl-sn-glycerol-3-phosphate acyltransferase epsilon (AGPAT5, Q9NUQ2); Phosphatidate cytidylyltransferase 2 (CDS2, O95674); CDP-diacylglycerol--glycerol-3-phosphate 3-phosphatidyltransferase, mitochondrial (PGS1, Q32NB8); Phosphatidylglycerophosphatase and protein-tyrosine phosphatase 1 (PTPMT1, Q8WUK0); Cardiolipin synthase (CRLS1, Q9UJA2); Glycerol-3-phosphate acyltransferase

Genes in the diagram:
GPAM

Metabolites:
CDP-DG(a-21:0/i-22:0); Coenzyme A; Cytidine monophosphate; Cytidine triphosphate; Dihydroxyacetone phosphate; Glycerol 3-phosphate; Heneicosanoyl-CoA; Hydrogen Ion; Isotridecanoyl-CoA; LysoPA(i-13:0/0:0); NAD; NADH; PG(16:0/16:0); Phosphate; Pyrophosphate; Water

Summary:
Cardiolipin (CL) is an important component of the inner mitochondrial membrane where it constitutes about 20% of the total lipid composition. It is essential for the optimal function of numerous enzymes that are involved in mitochondrial energy metabolism (Wikipedia). Cardiolipin biosynthesis occurs mainly in the mitochondria, but there also exists an alternative synthesis route for CDP-diacylglycerol that takes place in the endoplasmic reticulum. This second route may supplement this pathway. All membrane-localized enzymes are coloured dark green in the image. First, dihydroxyacetone phosphate (or glycerone phosphate) from glycolysis is used by the cytosolic enzyme glycerol-3-phosphate dehydrogenase [NAD(+)] to synthesize sn-glycerol 3-phosphate. Second, the mitochondrial outer membrane enzyme glycerol-3-phosphate acyltransferase esterifies an acyl-group to the sn-1 position of sn-glycerol 3-phosphate to form 1-acyl-sn-glycerol 3-phosphate (lysophosphatidic acid or LPA). Third, the enzyme 1-acyl-sn-glycerol-3-phosphate acyltransferase converts LPA into phosphatidic acid (PA or 1,2-diacyl-sn-glycerol 3-phosphate) by esterifying an acyl-group to the sn-2 position of the glycerol backbone. PA is then transferred to the inner mitochondrial membrane to continue cardiolipin synthesis. Fourth, magnesium-dependent phosphatidate cytidylyltransferase catalyzes the conversion of PA into CDP-diacylglycerol. Fifth, CDP-diacylglycerol--glycerol-3-phosphate 3-phosphatidyltransferase synthesizes phosphatidylglycerophosphate (PGP). Sixth, phosphatidylglycerophosphatase and protein-tyrosine phosphatase dephosphorylates PGP to form phosphatidylglycerol (PG). Last, cardiolipin synthase catalyzes the synthesis of cardiolipin by transferring a phosphatidyl group from a second CDP-diacylglycerol to PG. It requires a divalent metal cation cofactor.

References:
PMID 16678169, PMID 21173190, PMID 22409430, PMID 18238778